Cardiolipin Biosynthesis CL(a-13:0/a-15:0/i-20:0/i-22:0)[rac] (SMP0360937)

Organism: Homo sapiens
Category: Metabolite Pathway / Metabolic

Description
Cardiolipin (CL) is an important component of the inner mitochondrial membrane where it constitutes about 20% of the total lipid composition. It is essential for the optimal function of numerous enzymes that are involved in mitochondrial energy metabolism (Wikipedia). Cardiolipin biosynthesis occurs mainly in the mitochondria, but there also exists an alternative synthesis route for CDP-diacylglycerol that takes place in the endoplasmic reticulum. This second route may supplement this pathway. All membrane-localized enzymes are coloured dark green in the image. First, dihydroxyacetone phosphate (or glycerone phosphate) from glycolysis is used by the cytosolic enzyme glycerol-3-phosphate dehydrogenase [NAD(+)] to synthesize sn-glycerol 3-phosphate. Second, the mitochondrial outer membrane enzyme glycerol-3-phosphate acyltransferase esterifies an acyl-group to the sn-1 position of sn-glycerol 3-phosphate to form 1-acyl-sn-glycerol 3-phosphate (lysophosphatidic acid or LPA). Third, the enzyme 1-acyl-sn-glycerol-3-phosphate acyltransferase converts LPA into phosphatidic acid (PA or 1,2-diacyl-sn-glycerol 3-phosphate) by esterifying an acyl-group to the sn-2 position of the glycerol backbone. PA is then transferred to the inner mitochondrial membrane to continue cardiolipin synthesis. Fourth, magnesium-dependent phosphatidate cytidylyltransferase catalyzes the conversion of PA into CDP-diacylglycerol. Fifth, CDP-diacylglycerol--glycerol-3-phosphate 3-phosphatidyltransferase synthesizes phosphatidylglycerophosphate (PGP). Sixth, phosphatidylglycerophosphatase and protein-tyrosine phosphatase dephosphorylates PGP to form phosphatidylglycerol (PG). Last, cardiolipin synthase catalyzes the synthesis of cardiolipin by transferring a phosphatidyl group from a second CDP-diacylglycerol to PG. It requires a divalent metal cation cofactor.

Proteins
Glycerol-3-phosphate dehydrogenase [NAD(+)], cytoplasmic (GPD1, P21695); 1-Acyl-sn-glycerol-3-phosphate acyltransferase epsilon (AGPAT5, Q9NUQ2); Phosphatidate cytidylyltransferase 2 (CDS2, O95674); CDP-diacylglycerol--glycerol-3-phosphate 3-phosphatidyltransferase, mitochondrial (PGS1, Q32NB8); Phosphatidylglycerophosphatase and protein-tyrosine phosphatase 1 (PTPMT1, Q8WUK0); Cardiolipin synthase (CRLS1, Q9UJA2); Glycerol-3-phosphate acyltransferase

Genes in the diagram
GPAM

Metabolites
Anteisopentadecanoyl-CoA; Anteisotridecanoyl-CoA; CDP-DG(a-13:0/a-15:0); CDP-DG(i-20:0/i-22:0); Coenzyme A; Cytidine monophosphate; Cytidine triphosphate; Dihydroxyacetone phosphate; Glycerol 3-phosphate; Hydrogen Ion; LysoPA(a-13:0/0:0); NAD; NADH; PA(a-13:0/a-15:0); PG(16:0/16:0); PGP(a-13:0/a-15:0); Phosphate; Pyrophosphate; Water

Reactions among these elements
1. Dihydroxyacetone phosphate + NADH => Glycerol 3-phosphate + NAD; catalyst: Glycerol-3-phosphate dehydrogenase [NAD(+)], cytoplasmic (GPD1)
2. Anteisotridecanoyl-CoA + Glycerol 3-phosphate => Coenzyme A + LysoPA(a-13:0/0:0); catalyst: Glycerol-3-phosphate acyltransferase (GPAM)
3. LysoPA(a-13:0/0:0) + Anteisopentadecanoyl-CoA => PA(a-13:0/a-15:0) + Coenzyme A; catalyst: 1-Acyl-sn-glycerol-3-phosphate acyltransferase epsilon (AGPAT5)
4. Cytidine triphosphate + PA(a-13:0/a-15:0) => Pyrophosphate + CDP-DG(a-13:0/a-15:0); catalyst: Phosphatidate cytidylyltransferase 2 (CDS2)
5. CDP-DG(a-13:0/a-15:0) + Glycerol 3-phosphate => PGP(a-13:0/a-15:0) + Cytidine monophosphate; catalyst: CDP-diacylglycerol--glycerol-3-phosphate 3-phosphatidyltransferase, mitochondrial (PGS1)

References
PMID 16678169, PMID 21173190, PMID 22409430, PMID 18238778, PMID 16460752, PMID 24549054, PMID 7772607, PMID 14702039, PMID 17974005